One subsystem of AGORA2 Streptococcus agalactiae GB00867, a genome-scale metabolic model of Streptococcus agalactiae GB00867, version 2.01: 18 reactions and 29 genes.

reaction | equation | compartment | EC | gene rule | PMID
Hexosaminidase | N,N-diacetylchitobiose + H2O <-> 2 N-acetyl-D-glucosamine | cytosol | 3.2.1.52 | SAG0342_RS114560 or SAG0342_RS117275 | -
N-Acetylglucosamine Kinase | N-acetyl-D-glucosamine + ATP -> N-acetyl-D-glucosamine 6-phosphate(2-) + ADP + H+ | cytosol | 2.7.1.59 | - | -
Phosphoacetylglucosamine Mutase | N-acetyl-D-glucosamine 6-phosphate(2-) <-> N-Acetyl-D-glucosamine 1-phosphate | cytosol | 5.4.2.3 | SAG0342_RS112500 or SAG0342_RS117650 or WP_000077179.1 or SAG0342_RS119430 or WP_000112838.1_B or WP_000112838.1_A | -
UDP-N-Acetylglucosamine Diphosphorylase | N-Acetyl-D-glucosamine 1-phosphate + H+ + UTP -> Diphosphate + UDP-N-acetyl-alpha-D-glucosamine(2-) | cytosol | 2.7.7.23 | 1154933.3.553_5_4.peg | -
UDP-N-acetylglucosamine 2-epimerase | UDP-N-acetyl-alpha-D-glucosamine(2-) <-> UDP-N-acetyl-D-mannosamine | cytosol | 5.1.3.14 | SAG0342_RS119330 or WP_000717643.1 | -
beta-1,4-N-acetylmannosaminyltransferase | UDP-N-acetyl-D-mannosamine + Undecaprenyl diphospho N-acetyl-glucosamine <-> N-Acetyl-beta-D-mannosaminyl-1,4-N-acetyl-D- glucosaminyldiphosphoundecaprenol + H+ + UDP | cytosol | 2.4.1.187 | - | -
UDP-N-acetyl-D-glucosamine 2-epimerase (Hydrolysis) | H2O + UDP-N-acetyl-alpha-D-glucosamine(2-) <-> N-acetyl-D-mannosamine + H+ + UDP | cytosol | 3.2.1.183, 5.1.3.14, 5.1.3.7 | WP_000717643.1 or SAG0342_RS119330 | -
N-acetylneuraminate synthase | N-acetyl-D-mannosamine + H2O + Phosphoenolpyruvate -> N-acetylneuraminate + phosphate | cytosol | 2.5.1.56, 4.1.3.19 | SAG0342_RS119335 or WP_000262522.1 | -
N-Acetylneuraminate lyase | N-acetylneuraminate -> N-acetyl-D-mannosamine + Pyruvate | cytosol | 4.1.3.3 | (SAG0342_RS115915 or WP_000654093.1) or (WP_000654093.1 or SAG0342_RS115915) | -
N-Acetyl-D-Mannosamine Kinase | N-acetyl-D-mannosamine + ATP -> N-acetyl-D-mannosamine 6-phosphate(2-) + ADP + H+ | cytosol | 2.7.1.60 | SAG0342_RS115920 | -
N-acetylmannosamine 6-phosphate epimerase | N-acetyl-D-mannosamine 6-phosphate(2-) <-> N-acetyl-D-glucosamine 6-phosphate(2-) | cytosol | 5.1.3.9 | SAG0342_RS115885 or WP_001120326.1 | -
N-Acetylglucosamine-6-Phosphate Deacetylase | N-acetyl-D-glucosamine 6-phosphate(2-) + H2O -> Acetate + D-Glucosamine 6-phosphate | cytosol | 3.5.1.25 | nagA [WP_000170470.1] or SAG0342_RS119585 | -
Glucosamine-6-Phosphate Deaminase | D-Glucosamine 6-phosphate + H2O -> D-Fructose 6-phosphate + Ammonium | cytosol | 3.5.99.6 | SAG0342_RS114105 or WP_001263956.1 | -
Glutamine-Fructose-6-Phosphate Transaminase | D-Fructose 6-phosphate + L-glutamine -> D-Glucosamine 6-phosphate + L-glutamate | cytosol | 2.6.1.16 | 1154933.3.1430.peg | -
CMP Sialic Acid Synthase | N-acetylneuraminate + CTP -> CMP-N-acetyl-beta-neuraminate(2-) + Diphosphate | cytosol | 2.7.7.43 | SAG0342_RS119320 | -
UDP-N-Acetylglucosamine 4-Epimerase | UDP-N-acetyl-alpha-D-glucosamine(2-) <-> UDP-N-acetyl-D-galactosamine(2-) | cytosol | 5.1.3.7 | SAG0342_RS111825 | -
UDP-N-acetylglucosamine 1-carboxyvinyltransferase (EC 2.5.1.7) | Phosphoenolpyruvate + UDP-N-acetyl-alpha-D-glucosamine(2-) <-> phosphate + UDP-N-acetyl-3-O-(1-carboxyvinyl)-D-glucosamine | cytosol | 2.5.1.7 | SAG0342_RS113910 or SAG0342_RS113795 or WP_001226236.1 or WP_000357884.1 | -
UDPglucosamine 4-epimerase | UDP-glucosamine <-> UDP-galactosamine | cytosol | - | SAG0342_RS111825 | -

Subsystem: Aminosugar metabolism